2-Acyl-sn-glycero-3-phosphoglycerol (N-C16:1) metabolism (SMP0700798)

Organism: Weissella cibaria
Category: Metabolite Pathway / Metabolic
Propagated by homology from SMP0653539

Summary
The metabolism of 1-Acyl-sn-glycero-3-phosphoethanolamine compounds represents a tightly coordinated sequence of biosynthetic and degradative processes that connect lipid metabolism with central carbon pathways such as glycolysis. The pathway typically begins with the formation of glycerol 3-phosphate, generated through the NADPH-dependent reduction of dihydroxyacetone phosphate (DHAP) by glycerol-3-phosphate dehydrogenase, linking the lipid pathway to glycolytic intermediates. This glycerol 3-phosphate then serves as a foundational scaffold for phospholipid biosynthesis. In the first acylation step, glycerol-3-phosphate acyltransferase transfers an acyl group from a corresponding acyl-CoA (such as lauroyl-, myristoyl-, or palmitoyl-CoA) to the sn-1 position, producing a lysophosphatidic acid (LysoPA) species. A second acyl chain, typically unsaturated, is added at the sn-2 position by 1-acylglycerol-3-phosphate O-acyltransferase, forming a fully acylated phosphatidic acid (PA). This PA is then activated by CDP-diglyceride synthetase using cytidine triphosphate (CTP) to yield CDP-diacylglycerol (CDP-DG), a key intermediate in the biosynthesis of phospholipids. Through the action of phosphatidylserine synthase, L-serine is incorporated to form phosphatidylserine (PS), which is subsequently decarboxylated by phosphatidylserine decarboxylase to produce phosphatidylethanolamine (PE). This PE can then undergo N-acylation of its ethanolamine headgroup, catalyzed by phospholipase A1, which transfers an additional acyl group (often saturated) from an acyl-CoA to form 1-Acyl-sn-glycero-3-phosphoethanolamine (N-acyl-PE). At this point, the N-acyl-PE molecule may function as a membrane-associated signaling or structural lipid. However, it can also be routed back into central metabolism. Glycerophosphoryl diester phosphodiesterase hydrolyzes the compound to yield 1-acyl-sn-glycerol 3-phosphate, ethanolamine, and a proton. The liberated ethanolamine is further catabolized by ethanolamine ammonia-lyase, which converts it into acetaldehyde and ammonia. Acetaldehyde is then oxidized by acetaldehyde dehydrogenase in the presence of NAD⁺ and Coenzyme A to form acetyl-CoA, a core metabolic intermediate that feeds directly into the TCA cycle or glycolysis via the acetyl-CoA.